One subsystem of blankName (saracardoso/Metabolic_Models), a genome-scale metabolic model of Homo sapiens: 21 reactions and 14 genes.

reaction | equation | compartment | EC | gene rule | PMID
MAR03218 | (13Z)-docosenoyl-CoA + FAD => FADH2 + trans,cis-2,13-docosadienoyl-CoA | mitochondria | 1.3.8.7, 1.3.8.8, 1.3.8.9, 1.3.99.- | ACADVL or ACADL or ACADM or ACAD9 | -
MAR03219 | H2O + trans,cis-2,13-docosadienoyl-CoA => 3(S)-hydroxy-13-cis-docosenoyl-CoA | mitochondria | 4.2.1.17 | HADHA and EHHADH and ECHS1 | -
MAR03220 | 3(S)-hydroxy-13-cis-docosenoyl-CoA + NAD+ => 3-oxo-13cis-docosenoyl-CoA + H+ + NADH | mitochondria | 1.1.1.35, 1.1.1.211 | HSD17B10 and HADHA and HADH | -
MAR03221 | 3-oxo-13cis-docosenoyl-CoA + CoA => (11Z)-eicosenoyl-CoA + acetyl-CoA | mitochondria | 2.3.1.16, 1.1.1.211 | HADHA and HADHB and ACAA2 | -
MAR03222 | (11Z)-eicosenoyl-CoA + FAD => FADH2 + trans,cis-2,11-eicosadienoyl-CoA | mitochondria | 1.3.8.7, 1.3.8.8, 1.3.8.9, 1.3.99.- | ACADVL or ACADL or ACADM or ACAD9 | -
MAR03223 | H2O + trans,cis-2,11-eicosadienoyl-CoA => 3(S)-hydroxy-11-cis-eicosenoyl-CoA | mitochondria | 4.2.1.17 | HADHA and EHHADH and ECHS1 | -
MAR03224 | 3(S)-hydroxy-11-cis-eicosenoyl-CoA + NAD+ => 3-oxo-11-cis-eicosenoyl-CoA + H+ + NADH | mitochondria | 1.1.1.35, 1.1.1.211 | HSD17B10 and HADHA and HADH | -
MAR03225 | 3-oxo-11-cis-eicosenoyl-CoA + CoA => acetyl-CoA + oleoyl-CoA | mitochondria | 2.3.1.16, 1.1.1.211 | HADHA and HADHB and ACAA2 | -
MAR03226 | FAD + oleoyl-CoA => FADH2 + trans,cis-octadeca-2,9-dienoyl-CoA | mitochondria | 1.3.8.7, 1.3.8.8, 1.3.8.9, 1.3.99.- | ACADVL or ACADL or ACADM or ACAD9 | -
MAR03227 | H2O + trans,cis-octadeca-2,9-dienoyl-CoA => (S)-3-hydroxyoleyleoyl-CoA | mitochondria | 4.2.1.17 | HADHA and EHHADH and ECHS1 | -
MAR03228 | (S)-3-hydroxyoleyleoyl-CoA + NAD+ => 3-oxooleoyl-CoA + H+ + NADH | mitochondria | 1.1.1.35, 1.1.1.211 | HSD17B10 and HADHA and HADH | -
MAR03229 | 3-oxooleoyl-CoA + CoA => 7-hexadecenoyl-CoA + acetyl-CoA | mitochondria | 2.3.1.16, 1.1.1.211 | HADHA and HADHB and ACAA2 | -
MAR03230 | 7-hexadecenoyl-CoA + FAD => FADH2 + trans,cis-hexadeca-2,7-dienoyl-CoA | mitochondria | 1.3.8.7, 1.3.8.8, 1.3.8.9, 1.3.99.- | ACADVL or ACADL or ACADM or ACAD9 | 1047780, 8973539, 11135616
MAR03231 | H2O + trans,cis-hexadeca-2,7-dienoyl-CoA => (S)-3-hydroxy-7-hexadecenoyl-CoA | mitochondria | 4.2.1.17 | HADHA and EHHADH and ECHS1 | 9920399, 10407780, 9568246, 7923814
MAR03232 | (S)-3-hydroxy-7-hexadecenoyl-CoA + NAD+ => 3-oxo-7-hexadecenoyl-CoA + H+ + NADH | mitochondria | 1.1.1.35, 1.1.1.211 | HSD17B10 and HADHA and HADH | 7923814, 8319713, 11427448, 9920399
MAR03233 | 3-oxo-7-hexadecenoyl-CoA + CoA => 5-tetradecenoyl-CoA + acetyl-CoA | mitochondria | 2.3.1.16, 1.1.1.211 | HADHA and HADHB and ACAA2 | 7923814, 9920399, 9568246
MAR03234 | 5-tetradecenoyl-CoA + FAD => FADH2 + trans,cis-myristo-2,5-dienoyl-CoA | mitochondria | 1.3.8.7, 1.3.8.8, 1.3.8.9, 1.3.99.- | ACADVL or ACADL or ACADM or ACAD9 | 1047780, 8973539, 11135616
MAR03235 | H2O + trans,cis-myristo-2,5-dienoyl-CoA => cis-(3S)-hydroxytetradec-5-enoyl-CoA | mitochondria | 4.2.1.17 | HADHA and EHHADH and ECHS1 | 9568246, 7923814, 9920399, 10407780
MAR03236 | cis-(3S)-hydroxytetradec-5-enoyl-CoA + NAD+ => 3-oxomyrist-5-enoyl-CoA + H+ + NADH | mitochondria | 1.1.1.35, 1.1.1.211 | HSD17B10 and HADHA and HADH | 8319713, 11427448, 9920399, 7923814
MAR03237 | 3-oxomyrist-5-enoyl-CoA + CoA => (3Z)-dodecenoyl-CoA + acetyl-CoA | mitochondria | 2.3.1.16, 1.1.1.211 | HADHA and HADHB and ACAA2 | 9920399, 9568246, 7923814
MAR03239 | (2E)-dodecenoyl-CoA <=> (3Z)-dodecenoyl-CoA | mitochondria | 5.3.3.8, 5.3.3.- | ECH1 or ECI1 or ECI2 | 8486162

Subsystem: Beta oxidation of unsaturated fatty acids (n-9) (mitochondrial)